A KEGG organism pathway
Organism: Streptococcus sp. KHUD_012
Genes are placed on KEGG's reference pathway by orthology. The organism may not use every step.
Only part of this genome's gene assignments is listed here.

## Reactions
- (2S,4S)-4-Hydroxy-2,3,4,5-tetrahydrodipicolinate => 2,3,4,5-Tetrahydrodipicolinate. 2,3,4,5-Tetrahydrodipicolinate + NAD+ + H2O <=> (2S,4S)-4-Hydroxy-2,3,4,5-tetrahydrodipicolinate + NADH + H+ (R04198, EC 1.17.1.8). Catalysed by 4-hydroxy-tetrahydrodipicolinate reductase: dapB (ABVF55_05725).
- (2S,4S)-4-Hydroxy-2,3,4,5-tetrahydrodipicolinate => 2,3,4,5-Tetrahydrodipicolinate. 2,3,4,5-Tetrahydrodipicolinate + NADP+ + H2O <=> (2S,4S)-4-Hydroxy-2,3,4,5-tetrahydrodipicolinate + NADPH + H+ (R04199, EC 1.17.1.8). Catalysed by 4-hydroxy-tetrahydrodipicolinate reductase: dapB.

This pathway is Monobactam biosynthesis - Streptococcus sp. KHUD_012.
KEGG pathway stkd00261
Class: Metabolism > Biosynthesis of other secondary metabolites
